Cardiolipin Biosynthesis CL(i-13:0/20:0/23:0/24:0) (PW334746)

Organism: Mus musculus
Category: Metabolic
Propagated by homology from PW247967

Description:
Cardiolipin (CL) is an important component of the inner mitochondrial membrane where it constitutes about 20% of the total lipid composition. It is essential for the optimal function of numerous enzymes that are involved in mitochondrial energy metabolism (Wikipedia). Cardiolipin biosynthesis occurs mainly in the mitochondria, but there also exists an alternative synthesis route for CDP-diacylglycerol that takes place in the endoplasmic reticulum. This second route may supplement this pathway. All membrane-localized enzymes are coloured dark green in the image. First, dihydroxyacetone phosphate (or glycerone phosphate) from glycolysis is used by the cytosolic enzyme glycerol-3-phosphate dehydrogenase [NAD(+)] to synthesize sn-glycerol 3-phosphate. Second, the mitochondrial outer membrane enzyme glycerol-3-phosphate acyltransferase esterifies an acyl-group to the sn-1 position of sn-glycerol 3-phosphate to form 1-acyl-sn-glycerol 3-phosphate (lysophosphatidic acid or LPA). Third, the enzyme 1-acyl-sn-glycerol-3-phosphate acyltransferase converts LPA into phosphatidic acid (PA or 1,2-diacyl-sn-glycerol 3-phosphate) by esterifying an acyl-group to the sn-2 position of the glycerol backbone. PA is then transferred to the inner mitochondrial membrane to continue cardiolipin synthesis. Fourth, magnesium-dependent phosphatidate cytidylyltransferase catalyzes the conversion of PA into CDP-diacylglycerol. Fifth, CDP-diacylglycerol--glycerol-3-phosphate 3-phosphatidyltransferase synthesizes phosphatidylglycerophosphate (PGP). Sixth, phosphatidylglycerophosphatase and protein-tyrosine phosphatase dephosphorylates PGP to form phosphatidylglycerol (PG). Last, cardiolipin synthase catalyzes the synthesis of cardiolipin by transferring a phosphatidyl group from a second CDP-diacylglycerol to PG. It requires a divalent metal cation cofactor.

Proteins:
Glycerol-3-phosphate dehydrogenase [NAD(+)], cytoplasmic (Gpd1, P13707); Glycerol-3-phosphate dehydrogenase [NAD(+)], cytoplasmic (Gpd1, Q5DTS5); 1-Acyl-sn-glycerol-3-phosphate acyltransferase epsilon (Agpat5, Q9D1E8); 1-acyl-sn-glycerol-3-phosphate acyltransferase epsilon (Agpat5, Q8CGN6); Phosphatidate cytidylyltransferase 2 (Cds2, Q99L43); Phosphatidate cytidylyltransferase 2 (Cds2, Q6NSU1); CDP-diacylglycerol--glycerol-3-phosphate 3-phosphatidyltransferase, mitochondrial (Pgs1, Q8BHF7); CDP-diacylglycerol--glycerol-3-phosphate 3-phosphatidyltransferase, mitochondrial (Pgs1, Q8R4R7); Phosphatidylglycerophosphatase and protein-tyrosine phosphatase 1 (Ptpmt1, Q66GT5); Phosphatidylglycerophosphatase and protein-tyrosine phosphatase 1 (Ptpmt1, Q9D622); Glycerol-3-phosphate acyltransferase; Cardiolipin synthase

Genes in the diagram:
Gpam, Crls1

Metabolites:
Coenzyme A; Cytidine monophosphate; Cytidine triphosphate; Dihydroxyacetone phosphate; Eicosanoyl-CoA; Glycerol 3-phosphate; Hydrogen Ion; Isotridecanoyl-CoA; LysoPA(i-13:0/0:0); NAD; NADH; PG(16:0/16:0); Phosphate; Pyrophosphate; Water

Reactions among these elements:
1. Dihydroxyacetone phosphate + NADH => Glycerol 3-phosphate + NAD; enzyme: Glycerol-3-phosphate dehydrogenase [NAD(+)], cytoplasmic (Gpd1)
2. Isotridecanoyl-CoA + Glycerol 3-phosphate => Coenzyme A + LysoPA(i-13:0/0:0); enzyme: Glycerol-3-phosphate acyltransferase